UDP-N-acetylmuramoyl-pentapeptide biosynthesis II (lysine-containing) in Roseicyclus elongatus
Subsystem of Roseibacterium-elongatum (paromita98/RECONSTRUCTION-OF-GENOME-SCALE-METABOLIC-MODEL), a genome-scale metabolic model of Roseicyclus elongatus. It holds 10 reactions and 7 genes.

reaction | equation | compartment | EC | gene rule | PMID
rxn00193_c0: glutamate racemase | L-Glutamate <-> D-Glutamate | cytosol | 5.1.1.3 | - | -
rxn02008_c0: UDP-N-acetylmuramoyl-L-alanine:D-glutamate ligase(ADP-forming) | ATP + D-Glutamate + UDP-N-acetylmuramoyl-L-alanine -> Phosphate + H+ + ADP + UDP-N-acetylmuramoyl-L-alanyl-D-glutamate | cytosol | 6.3.2.9 | NZ_CP004372_1_3300733_3299639 | -
rxn02009_c0: UDP-N-acetylmuramoyl-L-alanyl-D-glutamate:L-lysine gamma-ligase (ADP-forming) | ATP + L-Lysine + UDP-N-acetylmuramoyl-L-alanyl-D-glutamate -> Phosphate + H+ + ADP + UDP-N-acetylmuramoyl-L-alanyl-D-glutamyl-L-lysine | cytosol | 6.3.2.7 | NZ_CP004372_1_3305138_3303723 | -
rxn03140_c0: UDP-N-acetylmuramoyl-L-alanyl-D-glutamyl-L-lysine:alanyl-D-alanine ligase (ADP-forming) | ATP + Ala-Ala + UDP-N-acetylmuramoyl-L-alanyl-D-glutamyl-L-lysine -> Phosphate + H+ + ADP + UDP-N-acetylmuramoyl-L-alanyl-D-glutamyl-L-lysyl-D-alanyl-D-alanine | cytosol | 6.3.2.10 | NZ_CP004372_1_3303705_3302332 | -
rxn00461_c0: Phosphoenolpyruvate:UDP-N-acetyl-D-glucosamine 1-carboxyvinyl-transferase | Phosphoenolpyruvate + UDP-N-acetylglucosamine -> Phosphate + UDP-N-acetylglucosamine enolpyruvate | cytosol | 2.5.1.7 | NZ_CP004372_1_3425404_3424139 | -
rxn02284_c0: UDP-N-acetylmuramate:NADP+ oxidoreductase | H+ + NADH + UDP-N-acetylglucosamine enolpyruvate -> NAD + UDP-MurNAc | cytosol | 1.3.1.98, 1.1.1.158 | NZ_CP004372_1_3294818_3293880 | -
rxn02286_c0: UDP-N-acetylmuramate:L-alanine ligase (ADP-forming) | ATP + L-Alanine + UDP-MurNAc -> Phosphate + H+ + ADP + UDP-N-acetylmuramoyl-L-alanine | cytosol | 6.3.2.8 | NZ_CP004372_1_3296718_3295411 | -
rxn02285_c0: UDP-N-acetylmuramate:NADP+ oxidoreductase | H+ + NADPH + UDP-N-acetylglucosamine enolpyruvate -> NADP + UDP-MurNAc | cytosol | 1.3.1.98, 1.1.1.158 | NZ_CP004372_1_3294818_3293880 | -
rxn00851_c0: D-AlanineD-Alanine ligase (ADP-forming) | ATP + 2 D-Alanine -> Phosphate + H+ + ADP + Ala-Ala | cytosol | 6.3.2.4 | NZ_CP004372_1_3293777_3292860 | -
rxn03164_c0: UDP-N-acetylmuramoyl-L-alanyl-D-glutamyl-meso-2,6-diaminoheptanedioate:D-alanyl-D-alanine ligase(ADP-forming) | ATP + Ala-Ala + UDP-N-acetylmuramoyl-L-alanyl-D-gamma-glutamyl-meso-2-6-diaminopimelate -> Phosphate + H+ + ADP + UDP-N-acetylmuramoyl-L-alanyl-D-glutamyl-6-carboxy-L-lysyl-D-alanyl- D-alanine | cytosol | 6.3.2.10 | NZ_CP004372_1_3303705_3302332 | -

Genes: NZ_CP004372_1_3425404_3424139, NZ_CP004372_1_3293777_3292860, NZ_CP004372_1_3300733_3299639, NZ_CP004372_1_3305138_3303723, NZ_CP004372_1_3294818_3293880, NZ_CP004372_1_3296718_3295411, NZ_CP004372_1_3303705_3302332